A KEGG organism pathway
Organism: Mycobacterium intracellulare subsp. intracellulare (Prokaryotes > Bacteria > Actinomycetota > Mycobacterium)
The steps and any description are KEGG's general ones. This genome's genes are matched to them by orthology.

Genes
MIP_06035: putative DNA helicase II -like protein [K03657; EC 5.6.2.4]
MIP_06043: ATP-dependent DNA helicase pcrA [K03657; EC 5.6.2.4]
MIP_01560: ATP-dependent DNA helicase pcrA [K03657; EC 5.6.2.4]
MIP_01827: Exo-deoxyribonuclease 7 large subunit [K03601; EC 3.1.11.6]
MIP_01826: Exo-deoxyribonuclease 7 small subunit [K03602; EC 3.1.11.6]
MIP_00099: Single-stranded DNA-binding protein [K03111]
MIP_02475: Single-stranded DNA-binding protein [K03111]
MIP_04535: DNA polymerase III subunit alpha [K02337; EC 2.7.7.7]
MIP_00002: DNA polymerase III subunit beta [K02338; EC 2.7.7.7]
MIP_00703: DNA polymerase III subunits gamma and tau [K02343; EC 2.7.7.7]
MIP_02583: DNA polymerase III, delta subunit [K02340; EC 2.7.7.7]
MIP_00839: DNA polymerase III subunit delta' [K02341; EC 2.7.7.7]
MIP_00718: DnaQ [K02342; EC 2.7.7.7]
MIP_03183: Hypothetical protein [K02342; EC 2.7.7.7]
MIP_05585: NAD-dependent DNA ligase LigA [K01972; EC 6.5.1.2]

The pathway described above: Mismatch repair - Mycobacterium intracellulare subsp. intracellulare
KEGG pathway mid03430
Class: Genetic Information Processing > Replication and repair

DNA mismatch repair (MMR) is a highly conserved biological pathway that plays a key role in maintaining genomic stability. MMR corrects DNA mismatches generated during DNA replication, thereby preventing mutations from becoming permanent in dividing cells. MMR also suppresses homologous recombination and was recently shown to play a role in DNA damage signaling. Defects in MMR are associated with genome-wide instability, predisposition to certain types of cancer including HNPCC, resistance to certain chemotherapeutic agents, and abnormalities in meiosis and sterility in mammalian systems. The Escherichia coli MMR pathway has been extensively studied and is well characterized. In E. coli, the mismatch-activated MutS-MutL-ATP complex licenses MutH to incise the nearest unmethylated GATC sequence. UvrD and an exonuclease generate a gap. This gap is filled by pol III and DNA ligase. The GATC sites are then methylated by Dam. Several human MMR proteins have been identified based on their homology to E. coli MMR proteins. These include human homologs of MutS and MutL. Although E. coli MutS and MutL proteins are homodimers, human MutS and MutL homologs are heterodimers. The role of hemimethylated dGATC sites as a signal for strand discrimination is not conserved from E. coli to human. Human MMR is presumed to be nick-directed in vivo, and is thought to discriminate daughter and template strands using a strand-specific nick.
